Organism: Mus musculus
Category: Metabolic

Description:
A triglyceride (TG, triacylglycerol, TAG, or triacylglyceride) is an ester derived from glycerol and three fatty acids. Triglycerides are the main constituents of body fat in humans and other animals, as well as vegetable fat. They are also present in the blood to enable the bidirectional transference of adipose fat and blood glucose from the liver, and are a major component of human skin oils (Wikipedia). De novo biosynthesis of triglycerides is also known as the phosphatidic acid pathway, and it is mainly associated with the liver and adipose tissue. All membrane-localized enzymes are coloured dark green in the image. First, dihydroxyacetone phosphate (or glycerone phosphate) from glycolysis is used by the cytosolic enzyme glycerol-3-phosphate dehydrogenase [NAD(+)] to synthesize sn-glycerol 3-phosphate. Second, the mitochondrial outer membrane enzyme glycerol-3-phosphate acyltransferase esterifies an acyl-group to the sn-1 position of sn-glycerol 3-phosphate to form 1-acyl-sn-glycerol 3-phosphate (lysophosphatidic acid or LPA). The next three steps are localized to the endoplasmic reticulum membrane. The enzyme 1-acyl-sn-glycerol-3-phosphate acyltransferase converts LPA into phosphatidic acid (1,2-diacyl-sn-glycerol 3-phosphate) by esterifying an acyl-group to the sn-2 position of the glycerol backbone. Next, magnesium-dependent phosphatidate phosphatase catalyzes the conversion of phosphatidic acid into diacylglycerol. Last, the enzyme diacylglycerol O-acyltransferase synthesizes triacylglycerol from diacylglycerol and a fatty acyl-CoA.

Proteins:
Diacylglycerol O-acyltransferase 1 (Dgat1, Q9Z2A7); Glycerol-3-phosphate acyltransferase 1, mitochondrial (Gpam, Q61586); Phosphatidate phosphatase LPIN1 (Lpin1, Q91ZP3); 1-acyl-sn-glycerol-3-phosphate acyltransferase beta (Agpat2, Q8K3K7); Glycerol-3-phosphate dehydrogenase [NAD(+)], cytoplasmic (Gpd1, P13707)

Metabolites:
Coenzyme A; DG(14:1(9Z)/22:0/0:0); Dihydroxyacetone phosphate; Docosanoyl-CoA; Glycerol 3-phosphate; Hydrogen Ion; LPA(14:1(9Z)/0:0); Myristoleoyl-CoA; NAD; NADH; PA(14:1(9Z)/22:0); Phosphate; TG(14:1(9Z)/22:0/24:0); Tetracosanoyl-CoA; Water

Steps:
1. NADH + Dihydroxyacetone phosphate + Hydrogen Ion => NAD + Glycerol 3-phosphate; catalysed by Glycerol-3-phosphate dehydrogenase [NAD(+)], cytoplasmic (Gpd1)
2. Myristoleoyl-CoA + Glycerol 3-phosphate => Coenzyme A + LPA(14:1(9Z)/0:0); catalysed by Glycerol-3-phosphate acyltransferase 1, mitochondrial (Gpam)
3. Transport: LPA(14:1(9Z)/0:0) [Mitochondrial Outer Membrane] => LPA(14:1(9Z)/0:0) [Endoplasmic Reticulum Membrane]
4. Docosanoyl-CoA + LPA(14:1(9Z)/0:0) => Coenzyme A + PA(14:1(9Z)/22:0); catalysed by 1-acyl-sn-glycerol-3-phosphate acyltransferase beta (Agpat2)
5. Water + PA(14:1(9Z)/22:0) => Phosphate + DG(14:1(9Z)/22:0/0:0); catalysed by Phosphatidate phosphatase LPIN1 (Lpin1)
6. Tetracosanoyl-CoA + DG(14:1(9Z)/22:0/0:0) => Coenzyme A + TG(14:1(9Z)/22:0/24:0); catalysed by Diacylglycerol O-acyltransferase 1 (Dgat1)

Linked pathways:
Glycolysis via Dihydroxyacetone phosphate

Pathway: De Novo Triacylglycerol Biosynthesis TG(14:1(9Z)/22:0/24:0) (SMP0064706, PW065716)